One subsystem of AGORA 1.03 Clostridium sp. SS2/1, a genome-scale metabolic model of Clostridium sp. SS2/1: 10 reactions and 5 genes.

- 5-amino-1-(5-phospho-D-ribosyl)imidazole-4-carboxylate + H+ → 5-amino-1-(5-phospho-D-ribosyl)imidazole + CO2 in the cytosol. 5aizc decarboxylase, encoded by 411484.7.peg.1283.
- 5-Hydroxy-2-oxo-4-ureido-2,5-dihydro-1H-imidazole-5-carboxylate + H+ → (R)-Allantoin + CO2 in the cytosol. R06605 (unclear reaction, KEGG), no gene assigned.
- 5-Hydroxy-2-oxo-4-ureido-2,5-dihydro-1H-imidazole-5-carboxylate + H+ → Allantoin + CO2 in the cytosol. 2-oxo-4-hydroxy-4-carboxy-5-ureidoimidazoline decarboxylase, no gene assigned.
- 5-Hydroxyisourate + H2O ⇌ Allantoin + CO2 in the cytosol. RE3352C, no gene assigned.
- 2-deoxyadenosine + phosphate ⇌ 2-Deoxy-D-ribose 1-phosphate + Adenine in the cytosol. Purine-Nucleoside Phosphorylase (Deoxyadenosine) (EC 2.4.2.1), encoded by 411484.7.peg.1990 or 411484.7.peg.777.
- Deoxyguanosine + phosphate ⇌ 2-Deoxy-D-ribose 1-phosphate + Guanine in the cytosol. Purine-Nucleoside Phosphorylase (Deoxyguanosine) (EC 2.4.2.1, 2.4.2.4), encoded by 411484.7.peg.1990 or 411484.7.peg.777.
- Deoxyinosine + phosphate ⇌ 2-Deoxy-D-ribose 1-phosphate + Hypoxanthine in the cytosol. Purine-Nucleoside Phosphorylase (Deoxyinosine) (EC 2.4.2.1, 2.4.2.4), encoded by 411484.7.peg.1990 or 411484.7.peg.777.
- Inosine + phosphate ⇌ Hypoxanthine + alpha-D-Ribose 1-phosphate in the cytosol. Purine-Nucleoside Phosphorylase (Inosine) (EC 2.4.2.1, 2.4.2.15), encoded by 411484.7.peg.1990 or 411484.7.peg.777.
- Guanosine + phosphate ⇌ Guanine + alpha-D-Ribose 1-phosphate in the cytosol. Purine-Nucleoside Phosphorylase (Guanosine) (EC 2.4.2.1, 2.4.2.15), encoded by 411484.7.peg.1990 or 411484.7.peg.777.
- Diphosphate + Xanthosine 5-phosphate ⇌ 5-Phospho-alpha-D-ribose 1-diphosphate + Xanthine in the cytosol. Xanthine phosphoribosyltransferase, reversible, encoded by 411484.7.peg.1220 or 411484.7.peg.2140.

Genes: 411484.7.peg.1283, 411484.7.peg.1990, 411484.7.peg.777, 411484.7.peg.1220, 411484.7.peg.2140

Subsystem: Purine catabolism